1496.6058.PATRIC.KEGGprot.bhi (csbl/cdifficile_diet_interactions): Thiamine metabolism
Organism: an organism or community that the file does not name
9 reactions and 16 genes.
The model file names no subsystems; reactions are grouped by the subsystem or pathway that their identifiers have in BiGG, VMH, KEGG or MetaCyc, so a group may be only a fragment of its pathway.
Gene identifiers with a prefix, such as cdf:CD630_16000, appear to be sequence matches in KEGG and can belong to other species.

reaction | equation | compartment | EC | gene rule | PMID
Hydroxyethylthiazole Kinase | 4-Methyl-5--2-hydroxyethyl-thiazole + ATP <-> ADP + H+ + 4-Methyl-5--2-phosphoethyl-thiazole | cytosol | 2.7.1.50 | cdf:CD630_16000 or beo:BEH_07000 or bmet:BMMGA3_07545 | -
Tmp-Ppase | 4-Methyl-5--2-phosphoethyl-thiazole + 4-Amino-2-methyl-5-diphosphomethylpyrimidine + H+ <-> PPi + Thiamine phosphate | cytosol | 2.5.1.3 | pbj:VN24_01925 or cdf:CD630_17060 or cdf:CD630_16010 | -
Rxnqt-4191.D | Thiamine phosphate + H2O -> Thiamin + Phosphate + H+ | cytosol | 3.1.3.-, 3.1.3.100, 3.1.3.2 | llm:llmg_1854 or pdc:CDIF630_03668 or cdf:CD630_25760 or ddh:Desde_2778 or psuu:Psuf_007680 | -
Thiamine Pyrophosphokinase | ATP + Thiamin <-> AMP + TPP + H+ | cytosol | 2.7.6.2 | cdf:CD630_25740 or jpo:G7058_02120 | -
Thiamin Diphosphate Phosphohydrolase | TPP + H2O <-> Phosphate + H+ + Thiamine phosphate | cytosol | 3.6.1.15 | pdc:CDIF630_03668 or cdf:CD630_25760 or ddh:Desde_2778 or psuu:Psuf_007680 | -
Hydroxymethylpyrimidine Kinase (Phosphorylating) | Toxopyrimidine + ATP <-> ADP + H+ + 4-Amino-5-phosphomethyl-2-methylpyrimidine | cytosol | 2.7.1.49 | cdf:CD630_15990 | -
Hydroxymethylpyrimidine Phosphokinase | 4-Amino-5-phosphomethyl-2-methylpyrimidine + ATP <-> ADP + 4-Amino-2-methyl-5-diphosphomethylpyrimidine | cytosol | 2.7.4.7 | cdf:CD630_15990 | -
1-Deoxy-D-Xylulose-5-Phosphate Synthase | Pyruvate + H+ + Glyceraldehyde3-phosphate -> CO2 + 1-deoxy-D-xylulose5-phosphate | cytosol | 2.2.1.7 | cdc:CD196_1067 | -
2-(2-carboxy-4-methylthiazol-5-yl)ethyl phosphate isomerase | (2R,5Z)-4-methyl-5-[2-(phosphonatooxy)ethylidene]-2,5-dihydro-1,3-thiazole-2-carboxylate -> 2-(2-Carboxy-4-methylthiazol-5-yl)ethyl phosphate | cytosol | 5.3.99.10 | bthi:BTK_04255 | -